# Biosynthesis of cofactors - Pseudomonas monteilii SB3078 (part 2 of 2)
KEGG pathway pmon01240
Organism: Pseudomonas monteilii SB3078 (Prokaryotes > Bacteria > other Gammaproteobacteria > Pseudomonas)
Genes are placed on KEGG's reference pathway by orthology. The organism may not use every step.

Cobalamin biosynthesis, anaerobic, uroporphyrinogen III => sirohydrochlorin => cobyrinate a,c-diamide (module M00924, partly present):
8. Cobalt-precorrin 5B => Cobalt-precorrin 6. Cobalt-precorrin 5B + S-Adenosyl-L-methionine <=> Cobalt-precorrin 6 + S-Adenosyl-L-homocysteine (R07773, EC 2.1.1.195). Catalysed by cobalt-precorrin-5B (C1)-methyltransferase: X969_23065.
9. Cobalt-precorrin 6 => Cobalt-dihydro-precorrin 6. Cobalt-precorrin 6 + NADH + H+ <=> Cobalt-dihydro-precorrin 6 + NAD+ (R05812, EC 1.3.1.106). Catalysed by precorrin-6A/cobalt-precorrin-6A reductase: X969_23070.
10. Cobalt-dihydro-precorrin 6 => Cobalt-precorrin 7. Cobalt-dihydro-precorrin 6 + S-Adenosyl-L-methionine <=> Cobalt-precorrin 7 + S-Adenosyl-L-homocysteine + CO2 (R07774, EC 2.1.1.196). Catalysed by precorrin-6B C5,15-methyltransferase / cobalt-precorrin-6B C5,C15-methyltransferase: X969_23060.
11. Cobalt-precorrin 7 => Cobalt-precorrin 8. Cobalt-precorrin 7 + S-Adenosyl-L-methionine <=> Cobalt-precorrin 8 + S-Adenosyl-L-homocysteine (R07775, EC 2.1.1.289). Catalysed by precorrin-6B C5,15-methyltransferase / cobalt-precorrin-6B C5,C15-methyltransferase: X969_23060.
12. Cobalt-precorrin 8 <=> Cobyrinate (R05814, EC 5.4.99.60). Catalysed by precorrin-8X/cobalt-precorrin-8 methylmutase: cobH (X969_23045).
13. Cobyrinate => Cob(II)yrinate a,c diamide. Cobyrinate + 2 L-Glutamine + 2 ATP + 2 H2O <=> Cob(II)yrinate a,c diamide + 2 L-Glutamate + 2 ADP + 2 Orthophosphate (R05815, EC 6.3.5.11). Catalysed by cobyrinic acid a,c-diamide synthase: X969_04495.

Cobalamin biosynthesis, aerobic, uroporphyrinogen III => precorrin 2 => cobyrinate a,c-diamide (module M00925, partly present):
1. Uroporphyrinogen III => Precorrin 2. Reaction R03194 (X969_16240, X969_06320, X969_27050), as in step 6 of module M00846.
2. Precorrin 2 => Precorrin 3A. S-Adenosyl-L-methionine + Precorrin 2 <=> S-Adenosyl-L-homocysteine + Precorrin 3A + H+ (R03948, EC 2.1.1.130). Catalysed by precorrin-2/cobalt-factor-2 C20-methyltransferase: X969_23040.
3. Precorrin 3A => Precorrin 3B. Precorrin 3A + Oxygen + NADH + H+ <=> Precorrin 3B + NAD+ + H2O (R05217, EC 1.14.13.83). Catalysed by precorrin-3B synthase: X969_23050.
4. Precorrin 3B => Precorrin 4. S-Adenosyl-L-methionine + Precorrin 3B <=> S-Adenosyl-L-homocysteine + Precorrin 4 (R05180, EC 2.1.1.131). Catalysed by cobalt-precorrin 5A hydrolase / cobalt-factor III methyltransferase / precorrin-3B C17-methyltransferase: X969_23035.
5. Precorrin 4 => Precorrin 5. S-Adenosyl-L-methionine + Precorrin 4 <=> S-Adenosyl-L-homocysteine + Precorrin 5 (R05181, EC 2.1.1.133). Catalysed by precorrin-4/cobalt-precorrin-4 C11-methyltransferase: X969_13800.
6. Precorrin 5 => Precorrin 6X. Precorrin 6X + Acetate + S-Adenosyl-L-homocysteine <=> Precorrin 5 + S-Adenosyl-L-methionine + H2O (R05219, EC 2.1.1.152). Catalysed by precorrin-6A synthase: X969_15565.
7. Precorrin 6X => Precorrin 6Y. Precorrin 6Y + NADP+ <=> Precorrin 6X + NADPH + H+ (R05150, EC 1.3.1.54). Catalysed by precorrin-6A/cobalt-precorrin-6A reductase: X969_23070.
8. Precorrin 6Y => Precorrin 8X. 2 S-Adenosyl-L-methionine + Precorrin 6Y <=> 2 S-Adenosyl-L-homocysteine + Precorrin 8X + CO2 (R05149, EC 2.1.1.132). Catalysed by precorrin-6B C5,15-methyltransferase / cobalt-precorrin-6B C5,C15-methyltransferase: X969_23060.
9. Precorrin 8X <=> Hydrogenobyrinate (R05177, EC 5.4.99.61). Catalysed by precorrin-8X/cobalt-precorrin-8 methylmutase: cobH.
10. Hydrogenobyrinate => Hydrogenobyrinate a,c diamide. Hydrogenobyrinate + 2 L-Glutamine + 2 ATP + 2 H2O <=> Hydrogenobyrinate a,c diamide + 2 Orthophosphate + 2 L-Glutamate + 2 ADP (R05224, EC 6.3.5.9). Catalysed by cobyrinic acid a,c-diamide synthase: X969_04495.
11. Hydrogenobyrinate a,c diamide => Cob(II)yrinate a,c diamide. Hydrogenobyrinate a,c diamide + Cobalt ion + ATP + H2O <=> Cob(II)yrinate a,c diamide + Orthophosphate + ADP + H+ (R05227, EC 6.6.1.2). Catalysed by cobaltochelatase CobN: X969_11940.

Pimeloyl-ACP biosynthesis, BioC-BioH pathway, malonyl-ACP => pimeloyl-ACP (module M00572, partly present):
1. Malonyl-[acyl-carrier protein] => Malonyl-[acp] methyl ester. S-Adenosyl-L-methionine + Malonyl-[acyl-carrier protein] <=> S-Adenosyl-L-homocysteine + Malonyl-[acp] methyl ester (R09543, EC 2.1.1.197). Catalysed by malonyl-CoA O-methyltransferase: X969_00130.
2. Malonyl-[acp] methyl ester => 3-Ketoglutaryl-[acp] methyl ester. Malonyl-[acp] methyl ester + Malonyl-[acyl-carrier protein] <=> 3-Ketoglutaryl-[acp] methyl ester + CO2 + Acyl-carrier protein (R10115, EC 2.3.1.179, 2.3.1.41). Catalysed by 3-oxoacyl-[acyl-carrier-protein] synthase I: X969_17095; 3-oxoacyl-[acyl-carrier-protein] synthase II: X969_05710, X969_10150, X969_10155.
3. 3-Ketoglutaryl-[acp] methyl ester => 3-Hydroxyglutaryl-[acp] methyl ester. 3-Ketoglutaryl-[acp] methyl ester + NADPH + H+ <=> 3-Hydroxyglutaryl-[acp] methyl ester + NADP+ (R10116, EC 1.1.1.100). Catalysed by 3-oxoacyl-[acyl-carrier protein] reductase: X969_01335, X969_05405, fabG (X969_05700), X969_08685, X969_10165.
4. 3-Hydroxyglutaryl-[acp] methyl ester => Enoylglutaryl-[acp] methyl ester. 3-Hydroxyglutaryl-[acp] methyl ester <=> Enoylglutaryl-[acp] methyl ester + H2O (R10117, EC 4.2.1.59). Catalysed by 3-hydroxyacyl-[acyl-carrier-protein] dehydratase: X969_04160.
5. Enoylglutaryl-[acp] methyl ester => Glutaryl-[acp] methyl ester. Reaction R10118. No gene is listed for this step.
6. Glutaryl-[acp] methyl ester => 3-Ketopimeloyl-[acp] methyl ester. Glutaryl-[acp] methyl ester + Malonyl-[acyl-carrier protein] <=> 3-Ketopimeloyl-[acp] methyl ester + CO2 + Acyl-carrier protein (R10119, EC 2.3.1.179, 2.3.1.41). Catalysed by 3-oxoacyl-[acyl-carrier-protein] synthase I: X969_17095; 3-oxoacyl-[acyl-carrier-protein] synthase II: X969_05710, X969_10150, X969_10155.
7. 3-Ketopimeloyl-[acp] methyl ester => 3-Hydroxypimeloyl-[acp] methyl ester. 3-Ketopimeloyl-[acp] methyl ester + NADPH + H+ <=> 3-Hydroxypimeloyl-[acp] methyl ester + NADP+ (R10120, EC 1.1.1.100). Catalysed by 3-oxoacyl-[acyl-carrier protein] reductase: X969_01335, X969_05405, fabG, X969_08685, X969_10165.
8. 3-Hydroxypimeloyl-[acp] methyl ester => Enoylpimeloyl-[acp] methyl ester. 3-Hydroxypimeloyl-[acp] methyl ester <=> Enoylpimeloyl-[acp] methyl ester + H2O (R10121, EC 4.2.1.59). Catalysed by 3-hydroxyacyl-[acyl-carrier-protein] dehydratase: X969_04160.
9. Enoylpimeloyl-[acp] methyl ester => Pimeloyl-[acyl-carrier protein] methyl ester. Reaction R10122. No gene is listed for this step.
10. Pimeloyl-[acyl-carrier protein] methyl ester => Pimeloyl-[acyl-carrier protein]. Pimeloyl-[acyl-carrier protein] methyl ester + H2O <=> Pimeloyl-[acyl-carrier protein] + Methanol (R09725, EC 3.1.1.85). Catalysed by pimeloyl-[acyl-carrier protein] methyl ester esterase: X969_00125.

Tetrahydrofolate biosynthesis, mediated by ribA and trpF, GTP => THF (module M00840, partly present):
1. GTP => 2,5-Diamino-6-(5-phospho-D-ribosylamino)pyrimidin-4(3H)-one. Reaction R00425 (X969_01040, X969_01010, X969_15775), as in step 1 of module M00125.
2. 2,5-Diamino-6-(5-phospho-D-ribosylamino)pyrimidin-4(3H)-one => Dihydroneopterin phosphate. Reaction R11072. No gene is listed for this step.
3. Dihydroneopterin phosphate => 7,8-Dihydroneopterin. Reaction R04621. No gene is listed for this step.
4. 7,8-Dihydroneopterin => 6-(Hydroxymethyl)-7,8-dihydropterin. 7,8-Dihydroneopterin <=> Glycolaldehyde + 6-(Hydroxymethyl)-7,8-dihydropterin (R03504, EC 4.1.2.25). Catalysed by 7,8-dihydroneopterin aldolase/epimerase/oxygenase: folB (X969_00325).
5. 6-(Hydroxymethyl)-7,8-dihydropterin => 6-Hydroxymethyl-7,8-dihydropterin diphosphate. ATP + 6-(Hydroxymethyl)-7,8-dihydropterin <=> AMP + 6-Hydroxymethyl-7,8-dihydropterin diphosphate (R03503, EC 2.7.6.3). Catalysed by 2-amino-4-hydroxy-6-hydroxymethyldihydropteridine diphosphokinase: X969_00330, X969_22400.
6. From the product of step 4: 6-(Hydroxymethyl)-7,8-dihydropterin => Dihydropteroate. 6-(Hydroxymethyl)-7,8-dihydropterin + 4-Aminobenzoate <=> Dihydropteroate + H2O (R03066, EC 2.5.1.15). Catalysed by dihydropteroate synthase: folP (X969_22520).
7. From the product of step 5: 6-Hydroxymethyl-7,8-dihydropterin diphosphate => Dihydropteroate. 6-Hydroxymethyl-7,8-dihydropterin diphosphate + 4-Aminobenzoate <=> Diphosphate + Dihydropteroate (R03067, EC 2.5.1.15). Catalysed by dihydropteroate synthase: folP.
8. Dihydropteroate => Dihydrofolate. ATP + Dihydropteroate + L-Glutamate <=> ADP + Orthophosphate + Dihydrofolate (R02237, EC 6.3.2.12, 6.3.2.17). Catalysed by dihydrofolate synthase / folylpolyglutamate synthase: X969_05925.
9. Dihydrofolate <=> Tetrahydrofolate. Tetrahydrofolate + NAD+ <=> Dihydrofolate + NADH + H+ (R00936, EC 1.5.1.3). Catalysed by dihydrofolate reductase: X969_24590. Alternatively: Tetrahydrofolate + NADP+ <=> Dihydrofolate + NADPH + H+ (R00939, EC 1.5.1.3). Catalysed by dihydrofolate reductase: X969_24590.

Thiamine biosynthesis, prokaryotes, AIR (+ DXP/glycine) => TMP/TPP (module M00895, partly present):
1. Sulfur-carrier protein => Adenylyl-[sulfur-carrier protein]. Reaction R07459. No gene is listed for this step.
2. Adenylyl-[sulfur-carrier protein] => Thiocarboxy-[sulfur-carrier protein]. [Enzyme]-S-sulfanylcysteine + Adenylyl-[sulfur-carrier protein] + Reduced acceptor <=> AMP + Thiocarboxy-[sulfur-carrier protein] + [Enzyme]-cysteine + Acceptor (R07461, EC 2.8.1.4). Catalysed by tRNA uracil 4-sulfurtransferase: X969_24150.
3. New starting compound: Glycine => Iminoglycine. Glycine + Oxygen <=> Iminoglycine + Hydrogen peroxide (R07463, EC 1.4.3.19). Catalysed by glycine oxidase: X969_01510.
4. 1-Deoxy-D-xylulose 5-phosphate + Iminoglycine + Thiocarboxy-[sulfur-carrier protein] => 2-[(2R,5Z)-2-Carboxy-4-methylthiazol-5(2H)-ylidene]ethyl phosphate. 1-Deoxy-D-xylulose 5-phosphate + Iminoglycine + Thiocarboxy-[sulfur-carrier protein] <=> 2-[(2R,5Z)-2-Carboxy-4-methylthiazol-5(2H)-ylidene]ethyl phosphate + Sulfur-carrier protein + 2 H2O (R10247, EC 2.8.1.10). Catalysed by thiazole synthase: X969_24435.
5. 2-[(2R,5Z)-2-Carboxy-4-methylthiazol-5(2H)-ylidene]ethyl phosphate => 2-(2-Carboxy-4-methylthiazol-5-yl)ethyl phosphate. Reaction R09977. No gene is listed for this step.
6. New starting compound: Aminoimidazole ribotide => 4-Amino-2-methyl-5-(phosphooxymethyl)pyrimidine. Aminoimidazole ribotide + S-Adenosyl-L-methionine <=> 4-Amino-2-methyl-5-(phosphooxymethyl)pyrimidine + 5'-Deoxyadenosine + L-Methionine + Formate + CO (R03472, EC 4.1.99.17). Catalysed by phosphomethylpyrimidine synthase: X969_23535.
7. 4-Amino-2-methyl-5-(phosphooxymethyl)pyrimidine => 4-Amino-5-hydroxymethyl-2-methylpyrimidine diphosphate. ATP + 4-Amino-2-methyl-5-(phosphooxymethyl)pyrimidine <=> ADP + 4-Amino-5-hydroxymethyl-2-methylpyrimidine diphosphate (R04509, EC 2.7.4.7). Catalysed by hydroxymethylpyrimidine/phosphomethylpyrimidine kinase: X969_22810.
8. 4-Amino-5-hydroxymethyl-2-methylpyrimidine diphosphate + 2-(2-Carboxy-4-methylthiazol-5-yl)ethyl phosphate => Thiamin monophosphate. 4-Amino-5-hydroxymethyl-2-methylpyrimidine diphosphate + 2-(2-Carboxy-4-methylthiazol-5-yl)ethyl phosphate <=> Thiamin monophosphate + Diphosphate + CO2 (R10712, EC 2.5.1.3). Catalysed by thiamine-phosphate pyrophosphorylase: X969_22815.
9. Thiamin monophosphate => Thiamin diphosphate. ATP + Thiamin monophosphate <=> ADP + Thiamin diphosphate (R00617, EC 2.7.4.16). Catalysed by thiamine-monophosphate kinase: X969_01025.

De novo pyrimidine biosynthesis, glutamine (+ PRPP) => UMP (module M00051, partly present):
1. L-Glutamine => Carbamoyl phosphate. 2 ATP + L-Glutamine + HCO3- + H2O <=> 2 ADP + Orthophosphate + L-Glutamate + Carbamoyl phosphate (R00575, EC 6.3.5.5). Catalysed by carbamoyl-phosphate synthase large subunit: carB (X969_22550); carbamoyl-phosphate synthase small subunit: X969_22555.
2. Carbamoyl phosphate => N-Carbamoyl-L-aspartate. Carbamoyl phosphate + L-Aspartate <=> Orthophosphate + N-Carbamoyl-L-aspartate (R01397, EC 2.1.3.2). Catalysed by aspartate carbamoyltransferase catalytic subunit: pyrB (X969_23915).
3. N-Carbamoyl-L-aspartate => (S)-Dihydroorotate. (S)-Dihydroorotate + H2O <=> N-Carbamoyl-L-aspartate (R01993, EC 3.5.2.3). Catalysed by dihydroorotase: X969_20510, X969_23920.
4. (S)-Dihydroorotate => Orotate. (S)-Dihydroorotate + Quinone <=> Orotate + Hydroquinone (R01868, EC 1.3.5.2). Catalysed by dihydroorotate dehydrogenase: X969_06345.
5. Orotate + 5-Phospho-alpha-D-ribose 1-diphosphate => Orotidine 5'-phosphate. Orotidine 5'-phosphate + Diphosphate <=> Orotate + 5-Phospho-alpha-D-ribose 1-diphosphate (R01870, EC 2.4.2.10). Catalysed by orotate phosphoribosyltransferase: pyrE (X969_25400).
6. Orotidine 5'-phosphate => UMP. Orotidine 5'-phosphate <=> UMP + CO2 (R00965, EC 4.1.1.23). Catalysed by orotidine-5'-phosphate decarboxylase: X969_05200.

Pantothenate biosynthesis, valine/L-aspartate => pantothenate (module M00119, partly present):
1. L-Valine <=> 3-Methyl-2-oxobutanoic acid. L-Valine + 2-Oxoglutarate <=> 3-Methyl-2-oxobutanoic acid + L-Glutamate (R01214, EC 2.6.1.42). Catalysed by branched-chain amino acid aminotransferase: X969_11920.
2. 3-Methyl-2-oxobutanoic acid => 2-Dehydropantoate. 5,10-Methylenetetrahydrofolate + 3-Methyl-2-oxobutanoic acid + H2O <=> Tetrahydrofolate + 2-Dehydropantoate (R01226, EC 2.1.2.11). Catalysed by 3-methyl-2-oxobutanoate hydroxymethyltransferase: X969_22405.
3. 2-Dehydropantoate => (R)-Pantoate. (R)-Pantoate + NADP+ <=> 2-Dehydropantoate + NADPH + H+ (R02472, EC 1.1.1.169). Catalysed by 2-dehydropantoate 2-reductase: X969_07495, X969_09885, X969_21375.
4. New starting compound: L-Aspartate => beta-Alanine. Reaction R00489. No gene is listed for this step.
5. (R)-Pantoate + beta-Alanine => Pantothenate. ATP + (R)-Pantoate + beta-Alanine <=> AMP + Diphosphate + Pantothenate (R02473, EC 6.3.2.1). Catalysed by pantoate--beta-alanine ligase: panC (X969_22410).

C1-unit interconversion, prokaryotes (module M00140, partly present):
1. Tetrahydrofolate => 5,10-Methylenetetrahydrofolate. 5,10-Methylenetetrahydrofolate + Glycine + H2O <=> Tetrahydrofolate + L-Serine (R00945, EC 2.1.2.1). Catalysed by glycine hydroxymethyltransferase: glyA (X969_01750), glyA (X969_27810).
2. 5,10-Methylenetetrahydrofolate <=> 5,10-Methenyltetrahydrofolate. 5,10-Methylenetetrahydrofolate + NADP+ <=> 5,10-Methenyltetrahydrofolate + NADPH (R01220, EC 1.5.1.5). Catalysed by methylenetetrahydrofolate dehydrogenase (NADP+) / methenyltetrahydrofolate cyclohydrolase: X969_07255, X969_15725.
3. 5,10-Methenyltetrahydrofolate <=> 10-Formyltetrahydrofolate. 5,10-Methenyltetrahydrofolate + H2O <=> 10-Formyltetrahydrofolate + H+ (R01655, EC 3.5.4.9). Catalysed by methylenetetrahydrofolate dehydrogenase (NADP+) / methenyltetrahydrofolate cyclohydrolase: X969_07255, X969_15725.
4. 10-Formyltetrahydrofolate => Tetrahydrofolate. Reaction R00943. No gene is listed for this step.

Further reactions:
- Demethylmenaquinol => Menaquinol. Demethylmenaquinol + S-Adenosyl-L-methionine <=> Menaquinol + S-Adenosyl-L-homocysteine (R09736, EC 2.1.1.163). Catalysed by demethylmenaquinone methyltransferase / 2-methoxy-6-polyprenyl-1,4-benzoquinol methylase: ubiE.
- Coproporphyrin III => Fe-coproporphyrin III. Fe-coproporphyrin III + 2 H+ <=> Coproporphyrin III + Fe2+ (R11329, EC 4.99.1.9). Catalysed by protoporphyrin/coproporphyrin ferrochelatase: X969_02235.
- D-Glucose 1-phosphate => UDP-glucose. UTP + D-Glucose 1-phosphate <=> Diphosphate + UDP-glucose (R00289, EC 2.7.7.9). Catalysed by UTP--glucose-1-phosphate uridylyltransferase: X969_15930.
- UDP-glucose => UDP-glucuronate. UDP-glucose + H2O + 2 NAD+ <=> UDP-glucuronate + 2 NADH + 2 H+ (R00286, EC 1.1.1.22). Catalysed by UDPglucose 6-dehydrogenase: X969_14320.
- L-Gulonate => L-Gulono-1,4-lactone. L-Gulono-1,4-lactone + H2O <=> L-Gulonate (R02933, EC 3.1.1.17). Catalysed by gluconolactonase: X969_06790.
- 3-Aminopropanal => beta-Alanine. 3-Aminopropanal + NAD+ + H2O <=> beta-Alanine + NADH + H+ (R00904, EC 1.2.1.3). Catalysed by aldehyde dehydrogenase (NAD+): X969_15330.
- 8-Amino-7-(carboxyamino)nonanoate => Dethiobiotin. 8-Amino-7-(carboxyamino)nonanoate + ATP <=> Dethiobiotin + ADP + Orthophosphate (R12934, EC 6.3.3.3). Catalysed by dethiobiotin synthetase: X969_00135.
- Chorismate => 4-Amino-4-deoxychorismate. Chorismate + L-Glutamine <=> 4-Amino-4-deoxychorismate + L-Glutamate (R01716, EC 2.6.1.85). Catalysed by para-aminobenzoate synthetase component I: X969_07515.
- 4-Amino-4-deoxychorismate => 4-Aminobenzoate. 4-Amino-4-deoxychorismate <=> 4-Aminobenzoate + Pyruvate (R05553, EC 4.1.3.38). Catalysed by 4-amino-4-deoxychorismate lyase: X969_05715.
- Phylloquinone => Phylloquinol. Phylloquinone + NADH + H+ <=> Phylloquinol + NAD+ (R03816, EC 1.6.5.2). Catalysed by NAD(P)H dehydrogenase (quinone): X969_10195, X969_15325; NAD(P)H dehydrogenase (quinone): X969_04355.
- Heme => Heme O. Heme + H2O + trans,trans-Farnesyl diphosphate <=> Heme O + Diphosphate (R07411, EC 2.5.1.141). Catalysed by heme o synthase: X969_02595, X969_26600.
- Heme O => Heme A. Heme O + H2O + 2 Acceptor <=> Heme A + 2 Reduced acceptor (R07412, EC 1.17.99.9). Catalysed by heme a synthase: X969_26595.
- GTP => 7,8-Dihydroneopterin 3'-triphosphate. GTP + H2O <=> 7,8-Dihydroneopterin 3'-triphosphate + Formate (R00424, EC 3.5.4.16). Catalysed by GTP cyclohydrolase IA: X969_05265; GTP cyclohydrolase IB: X969_25765.
- 7,8-Dihydroneopterin 3'-triphosphate => 6-Pyruvoyltetrahydropterin. 7,8-Dihydroneopterin 3'-triphosphate <=> 6-Pyruvoyltetrahydropterin + Triphosphate (R04286, EC 4.2.3.12). Catalysed by 6-pyruvoyltetrahydropterin/6-carboxytetrahydropterin synthase: X969_07575.
- 4-Methyl-5-(2-phosphooxyethyl)thiazole + 4-Amino-5-hydroxymethyl-2-methylpyrimidine diphosphate => Thiamin monophosphate. 4-Amino-5-hydroxymethyl-2-methylpyrimidine diphosphate + 4-Methyl-5-(2-phosphooxyethyl)thiazole <=> Diphosphate + Thiamin monophosphate (R03223, EC 2.5.1.3). Catalysed by thiamine-phosphate pyrophosphorylase: X969_22815.
- Menaquinone => Menaquinol. Menaquinone + H+ + NADH <=> Menaquinol + NAD+ (R02964, EC 1.6.5.2). Catalysed by NAD(P)H dehydrogenase (quinone): X969_10195, X969_15325; NAD(P)H dehydrogenase (quinone): X969_04355.
- NAD+ => NADP+. ATP + NAD+ <=> ADP + NADP+ (R00104, EC 2.7.1.23). Catalysed by NAD+ kinase: ppnK (X969_06025).
- Dihydrofolate <=> Folate. Dihydrofolate + NAD+ <=> Folate + NADH + H+ (R02235, EC 1.5.1.3). Catalysed by dihydrofolate reductase: X969_24590.
- Folate => Tetrahydrofolate. Tetrahydrofolate + 2 NAD+ <=> Folate + 2 NADH + 2 H+ (R00937, EC 1.5.1.3). Catalysed by dihydrofolate reductase: X969_24590.
- Tetrahydrofolate <=> THF-L-glutamate. ATP + Tetrahydrofolate + L-Glutamate <=> ADP + Orthophosphate + THF-L-glutamate (R00942, EC 6.3.2.17). Catalysed by dihydrofolate synthase / folylpolyglutamate synthase: X969_05925.
- Folate => Tetrahydrofolate. Tetrahydrofolate + 2 NADP+ <=> Folate + 2 NADPH + 2 H+ (R00940, EC 1.5.1.3). Catalysed by dihydrofolate reductase: X969_24590.
- Dihydrofolate <=> Folate. Dihydrofolate + NADP+ <=> Folate + NADPH + H+ (R02236, EC 1.5.1.3). Catalysed by dihydrofolate reductase: X969_24590.
- Thiamine => 5-(2-Hydroxyethyl)-4-methylthiazole + 4-Amino-5-hydroxymethyl-2-methylpyrimidine. Thiamine + H2O <=> 4-Amino-5-hydroxymethyl-2-methylpyrimidine + 5-(2-Hydroxyethyl)-4-methylthiazole + H+ (R02133, EC 3.5.99.2). Catalysed by thiaminase (transcriptional activator TenA): X969_13045, X969_13050.
- 4-Amino-5-hydroxymethyl-2-methylpyrimidine => 4-Amino-2-methyl-5-(phosphooxymethyl)pyrimidine. ATP + 4-Amino-5-hydroxymethyl-2-methylpyrimidine <=> ADP + 4-Amino-2-methyl-5-(phosphooxymethyl)pyrimidine (R03471, EC 2.7.1.49). Catalysed by hydroxymethylpyrimidine/phosphomethylpyrimidine kinase: X969_22810.
- Enzyme N6-(dihydrolipoyl)lysine <=> Enzyme N6-(lipoyl)lysine. Enzyme N6-(dihydrolipoyl)lysine + NAD+ <=> Enzyme N6-(lipoyl)lysine + NADH + H+ (R07618, EC 1.8.1.4). Catalysed by dihydrolipoyl dehydrogenase: X969_17155, X969_18300, X969_25785.
- Pyridoxal <=> Pyridoxal phosphate. ATP + Pyridoxal <=> ADP + Pyridoxal phosphate (R00174, EC 2.7.1.35). Catalysed by pyridoxine kinase: X969_25740.
- L-Methionine => S-Adenosyl-L-methionine. Orthophosphate + Diphosphate + S-Adenosyl-L-methionine <=> ATP + L-Methionine + H2O (R00177, EC 2.5.1.6). Catalysed by S-adenosylmethionine synthetase: X969_23755.
- Nicotinamide => Nicotinate. Nicotinamide + H2O <=> Nicotinate + Ammonia (R01268, EC 3.5.1.19). Catalysed by nicotinamidase/pyrazinamidase: X969_15180.
- Nicotinate => Nicotinate D-ribonucleotide. Nicotinate D-ribonucleotide + Diphosphate + ADP + Orthophosphate <=> Nicotinate + 5-Phospho-alpha-D-ribose 1-diphosphate + ATP + H2O + H+ (R01724, EC 6.3.4.21). Catalysed by nicotinate phosphoribosyltransferase: X969_15185, X969_23250.
- Cob(I)alamin => Cobamide coenzyme. ATP + Cob(I)alamin <=> Triphosphate + Cobamide coenzyme (R01492, EC 2.5.1.17). Catalysed by cob(I)alamin adenosyltransferase: X969_21385; cob(I)alamin adenosyltransferase: X969_04490.
- Pyridoxine <=> Pyridoxine phosphate. ATP + Pyridoxine <=> ADP + Pyridoxine phosphate (R01909, EC 2.7.1.35). Catalysed by pyridoxine kinase: X969_25740.
- 3-(4-Hydroxyphenyl)pyruvate => Homogentisate. 3-(4-Hydroxyphenyl)pyruvate + Oxygen <=> Homogentisate + CO2 (R02521, EC 1.13.11.27). Catalysed by 4-hydroxyphenylpyruvate dioxygenase: X969_13915.
- L-Cysteine => [Enzyme]-S-sulfanylcysteine. [Enzyme]-cysteine + L-Cysteine <=> [Enzyme]-S-sulfanylcysteine + L-Alanine (R07460, EC 2.8.1.7). Catalysed by cysteine desulfurase: X969_02785, X969_15820.
- Reduced FMN => Dimethylbenzimidazole. Reduced FMN + Oxygen <=> Dimethylbenzimidazole + D-Erythrose 4-phosphate + H2O (R09083, EC 1.13.11.79). Catalysed by 5,6-dimethylbenzimidazole synthase: X969_04500.
- 7,8-Dihydrobiopterin => Tetrahydrobiopterin. Tetrahydrobiopterin + NADP+ <=> 7,8-Dihydrobiopterin + NADPH + H+ (R11765, EC 1.5.1.3). Catalysed by dihydrofolate reductase: X969_24590.
- THF-polyglutamate <=> THF-polyglutamate. ATP + THF-polyglutamate(n) + L-Glutamate <=> ADP + Orthophosphate + THF-polyglutamate(n+1) (R04241, EC 6.3.2.17). Catalysed by dihydrofolate synthase / folylpolyglutamate synthase: X969_05925.

Modules complete in this genome:
- Riboflavin biosynthesis, plants and bacteria, GTP => riboflavin/FMN/FAD (M00125)
- Adenine ribonucleotide biosynthesis, IMP => ADP,ATP (M00049)
- Pyrimidine ribonucleotide biosynthesis, UMP => UDP/UTP,CDP/CTP (M00052)
- NAD biosynthesis, aspartate => quinolinate => NAD (M00115)
- Ubiquinone biosynthesis, prokaryotes, chorismate (+ polyprenyl-PP) => ubiquinol (M00117)
- Glutathione biosynthesis, glutamate => glutathione (M00118)
- Coenzyme A biosynthesis, pantothenate => CoA (M00120)
- Heme biosynthesis, plants and bacteria, glutamate => heme (M00121)
- Cobalamin biosynthesis, cobyrinate a,c-diamide => cobalamin (M00122)
- Biotin biosynthesis, pimeloyl-ACP/CoA => biotin (M00123)
- Pyridoxal phosphate biosynthesis, erythrose-4P => pyridoxal-P (M00124)
- Siroheme biosynthesis, glutamyl-tRNA => siroheme (M00846)
- Lipoic acid biosynthesis, plants and bacteria, octanoyl-ACP => dihydrolipoyl-E2/H (M00881)
- Molybdenum cofactor biosynthesis, GTP => molybdenum cofactor (M00880)
